gossypetin metabolism in an organism or community that the file does not name
Subsystem of metaCycRxns (SysBioChalmers/RAVEN), a genome-scale metabolic model of an organism or community that the file does not name. It holds 3 reactions.

- Quercetin + NADPH + O2 + H+ -> 3,3',4',5,7,8-Hexahydroxyflavone + NADP + H2O. quercetin 8-hydroxylase, no gene assigned. PMID 16678869.
- 3,3',4',5,7,8-Hexahydroxyflavone + UDP-glucose -> gossypetin 7-O-glucopyranoside + H+ + UDP. RXN-15523 (EC 2.4.1.237), no gene assigned. PMID 9167271.
- 3,3',4',5,7,8-Hexahydroxyflavone + S-Adenosyl-L-methionine -> 3,3',4',5,7-Pentahydroxy-8-methoxyflavone + S-Adenosyl-homocysteine + H+. S-Adenosyl-L-methionine:3,3',4',5,7,8-hexahydroxyflavone (EC 2.1.1.88), no gene assigned. PMID 12941960.